One subsystem of blankName (saracardoso/Metabolic_Models), a genome-scale metabolic model of Homo sapiens: 112 reactions and 8 genes.

- CoA + O-butanoylcarnitine -> butyryl-CoA + L-carnitine in the mitochondria. MAR00161 (EC 2.3.1.7), encoded by CRAT or CPT2. PMID 12133002, 4475632, 5810070. Closed in the default model.
- L-carnitine [mitochondria] + L-octanoylcarnitine [cytosol] -> L-carnitine [cytosol] + L-octanoylcarnitine [mitochondria]. MAR00162, encoded by SLC25A20. PMID 14598172, 18406340, 6361812, 8132483, 1735445, 1988962, 2351134, 2355017, 7892212. Closed in the default model.
- L-carnitine [cytosol] + O-butanoylcarnitine [mitochondria] -> L-carnitine [mitochondria] + O-butanoylcarnitine [cytosol]. MAR00160, encoded by SLC25A20. PMID 14598172, 18406340, 6361812, 8132483, 1735445, 1988962, 2351134, 2355017, 7892212. Closed in the default model.
- L-carnitine [mitochondria] + O-acetylcarnitine [cytosol] -> L-carnitine [cytosol] + O-acetylcarnitine [mitochondria]. MAR02592, encoded by SLC25A20 or SLC25A29. PMID 14598172, 18406340, 6361812, 8132483, 1735445, 1988962, 2351134, 2355017, 7892212. Closed in the default model.
- L-carnitine [cytosol] + O-propanoylcarnitine [mitochondria] -> L-carnitine [mitochondria] + O-propanoylcarnitine [cytosol]. MAR02596, encoded by SLC25A20 or SLC25A29. PMID 14598172, 18406340, 6361812, 8132483, 1735445, 1988962, 2351134, 2355017, 7892212. Closed in the default model.
- CoA + O-acetylcarnitine <-> acetyl-CoA + L-carnitine in the mitochondria. MAR02593 (EC 2.3.1.7), encoded by CRAT or CPT2. PMID 14598172, 2351134, 6361812, 8132483.
- L-carnitine [mitochondria] + malonyl-carnitin [cytosol] -> L-carnitine [cytosol] + malonyl-carnitin [mitochondria]. MAR02600, encoded by SLC22A9 or SLC22A1 or SLC25A20 or SLC25A29 or SLC22A4. PMID 14598172, 18406340, 6361812, 8132483, 1735445, 1988962, 2351134, 2355017, 7892212. Closed in the default model.
- dodecanoylcarnitine [mitochondria] + L-carnitine [cytosol] <-> dodecanoylcarnitine [cytosol] + L-carnitine [mitochondria]. MAR02603, encoded by SLC22A9 or SLC22A1 or SLC25A20 or SLC25A29 or SLC22A4.
- CoA + dodecanoylcarnitine <-> lauroyl-CoA + L-carnitine in the mitochondria. MAR02604 (EC 2.3.1.7), encoded by CRAT or CPT2.
- (9E)-tetradecenoyl-CoA + L-carnitine -> CoA + tetradecenoylcarnitine(5) in the mitochondria. MAR02613 (EC 2.3.1.7), encoded by CRAT or CPT2. Closed in the default model.
- L-carnitine [cytosol] + tetradecenoylcarnitine(5) [mitochondria] -> L-carnitine [mitochondria] + tetradecenoylcarnitine(5) [cytosol]. MAR02612, encoded by SLC22A9 or SLC22A1 or SLC25A20 or SLC25A29 or SLC22A4. Closed in the default model.
- (7Z)-tetradecenoyl-CoA + L-carnitine -> CoA + tetradecenoylcarnitine(7) in the mitochondria. MAR02618 (EC 2.3.1.7), encoded by CRAT or CPT2. Closed in the default model.
- L-carnitine [cytosol] + tetradecenoylcarnitine(7) [mitochondria] -> L-carnitine [mitochondria] + tetradecenoylcarnitine(7) [cytosol]. MAR02616, encoded by SLC22A9 or SLC22A1 or SLC25A20 or SLC25A29 or SLC22A4. Closed in the default model.
- 5-tetradecenoyl-CoA + L-carnitine -> CoA + tetradecenoylcarnitine(9) in the mitochondria. MAR02622 (EC 2.3.1.7), encoded by CRAT or CPT2. Closed in the default model.
- L-carnitine [cytosol] + tetradecenoylcarnitine(9) [mitochondria] -> L-carnitine [mitochondria] + tetradecenoylcarnitine(9) [cytosol]. MAR02621, encoded by SLC22A9 or SLC22A1 or SLC25A20 or SLC25A29 or SLC22A4. Closed in the default model.
- L-carnitine [cytosol] + L-palmitoylcarnitine [mitochondria] <-> L-carnitine [mitochondria] + L-palmitoylcarnitine [cytosol]. MAR02629, encoded by SLC22A9 or SLC22A1 or SLC25A20 or SLC25A29 or SLC22A4. PMID 14598172, 18406340, 6361812, 8132483, 1735445, 1988962, 2351134, 2355017, 7892212, 9399886.
- CoA + L-palmitoylcarnitine <-> L-carnitine + palmitoyl-CoA in the mitochondria. MAR02630 (EC 2.3.1.7), encoded by CRAT or CPT2. PMID 1735445, 1988962, 2355017, 6361812, 7892212, 7711730.
- 7-hexadecenoyl-CoA + L-carnitine -> CoA + hexadecenoylcarnitine(9) in the mitochondria. MAR02635 (EC 2.3.1.7), encoded by CRAT or CPT2. Closed in the default model.
- hexadecenoylcarnitine(9) [mitochondria] + L-carnitine [cytosol] -> hexadecenoylcarnitine(9) [cytosol] + L-carnitine [mitochondria]. MAR02634, encoded by SLC22A9 or SLC22A1 or SLC25A20 or SLC25A29 or SLC22A4. Closed in the default model.
- heptadecanoylcarnitine [mitochondria] + L-carnitine [cytosol] <-> heptadecanoylcarnitine [cytosol] + L-carnitine [mitochondria]. MAR02644, encoded by SLC22A9 or SLC22A1 or SLC25A20 or SLC25A29 or SLC22A4.
- CoA + heptadecanoylcarnitine <-> heptadecanoyl-CoA + L-carnitine in the mitochondria. MAR02646 (EC 2.3.1.7), encoded by CRAT or CPT2.
- (10Z)-heptadecenoyl-CoA + L-carnitine -> CoA + heptadecenoylcarnitine(7) in the mitochondria. MAR02650 (EC 2.3.1.7), encoded by CRAT or CPT2. Closed in the default model.
- heptadecenoylcarnitine(7) [mitochondria] + L-carnitine [cytosol] -> heptadecenoylcarnitine(7) [cytosol] + L-carnitine [mitochondria]. MAR02649, encoded by SLC22A9 or SLC22A1 or SLC25A20 or SLC25A29 or SLC22A4. Closed in the default model.
- 9-heptadecenoyl-CoA + L-carnitine -> CoA + heptadecenoylcarnitine(8) in the mitochondria. MAR02653 (EC 2.3.1.7), encoded by CRAT or CPT2. Closed in the default model.
- heptadecenoylcarnitine(8) [mitochondria] + L-carnitine [cytosol] -> heptadecenoylcarnitine(8) [cytosol] + L-carnitine [mitochondria]. MAR02652, encoded by SLC22A9 or SLC22A1 or SLC25A20 or SLC25A29 or SLC22A4. Closed in the default model.
- L-carnitine [cytosol] + stearoylcarnitine [mitochondria] <-> L-carnitine [mitochondria] + stearoylcarnitine [cytosol]. MAR02655, encoded by SLC22A9 or SLC22A1 or SLC25A20 or SLC25A29 or SLC22A4.
- CoA + stearoylcarnitine <-> L-carnitine + stearoyl-CoA in the mitochondria. MAR02656 (EC 2.3.1.7), encoded by CRAT or CPT2.
- L-carnitine [cytosol] + octadecenoylcarnitine(5) [mitochondria] <-> L-carnitine [mitochondria] + octadecenoylcarnitine(5) [cytosol]. MAR02658, encoded by SLC22A9 or SLC22A1 or SLC25A20 or SLC25A29 or SLC22A4.
- (13Z)-octadecenoyl-CoA + L-carnitine -> CoA + octadecenoylcarnitine(5) in the mitochondria. MAR02659 (EC 2.3.1.7), encoded by CRAT or CPT2. Closed in the default model.
- (9E)-octadecenoylcarnitine [cytosol] + L-carnitine [mitochondria] -> (9E)-octadecenoylcarnitine [mitochondria] + L-carnitine [cytosol]. MAR02667, encoded by SLC22A9 or SLC22A1 or SLC25A20 or SLC25A29 or SLC22A4. Closed in the default model.
- L-carnitine [cytosol] + tridecanoylcarnitine [mitochondria] -> L-carnitine [mitochondria] + tridecanoylcarnitine [cytosol]. MAR02606, encoded by SLC22A9 or SLC22A1 or SLC25A20 or SLC25A29 or SLC22A4. Closed in the default model.
- (9E)-octadecenoyl-CoA + L-carnitine -> (9E)-octadecenoylcarnitine + CoA in the mitochondria. MAR02668 (EC 2.3.1.7), encoded by CRAT or CPT2. Closed in the default model.
- (7Z)-octadecenoyl-CoA + L-carnitine -> CoA + octadecenoylcarnitine(11) in the mitochondria. MAR02671 (EC 2.3.1.7), encoded by CRAT or CPT2. Closed in the default model.
- L-carnitine [cytosol] + octadecenoylcarnitine(11) [mitochondria] -> L-carnitine [mitochondria] + octadecenoylcarnitine(11) [cytosol]. MAR02670, encoded by SLC22A9 or SLC22A1 or SLC25A20 or SLC25A29 or SLC22A4. Closed in the default model.
- (6Z,9Z)-octadecadienoylcarnitine [cytosol] + L-carnitine [mitochondria] <-> (6Z,9Z)-octadecadienoylcarnitine [mitochondria] + L-carnitine [cytosol]. MAR02673, encoded by SLC22A9 or SLC22A1 or SLC25A20 or SLC25A29 or SLC22A4.
- (6Z,9Z)-octadecadienoyl-CoA + L-carnitine <-> (6Z,9Z)-octadecadienoylcarnitine + CoA in the mitochondria. MAR02674 (EC 2.3.1.7), encoded by CRAT or CPT2.
- L-carnitine [cytosol] + tetradecanoylcarnitine [mitochondria] -> L-carnitine [mitochondria] + tetradecanoylcarnitine [cytosol]. MAR02609, encoded by SLC22A9 or SLC22A1 or SLC25A20 or SLC25A29 or SLC22A4. Closed in the default model.
- eicosenoylcarnitine(7) [mitochondria] + L-carnitine [cytosol] <-> eicosenoylcarnitine(7) [cytosol] + L-carnitine [mitochondria]. MAR02682, encoded by SLC22A9 or SLC22A1 or SLC25A20 or SLC25A29 or SLC22A4.
- (13Z)-eicosenoyl-CoA + L-carnitine <-> CoA + eicosenoylcarnitine(7) in the mitochondria. MAR02683 (EC 2.3.1.7), encoded by CRAT or CPT2.
- (11Z)-eicosenoyl-CoA + L-carnitine -> CoA + eicosenoylcarnitine(9) in the mitochondria. MAR02686 (EC 2.3.1.7), encoded by CRAT or CPT2. Closed in the default model.
- eicosenoylcarnitine(9) [mitochondria] + L-carnitine [cytosol] -> eicosenoylcarnitine(9) [cytosol] + L-carnitine [mitochondria]. MAR02685, encoded by SLC22A9 or SLC22A1 or SLC25A20 or SLC25A29 or SLC22A4. Closed in the default model.
- 9-eicosenoyl-CoA + L-carnitine -> CoA + eicosenoylcarnitine(11) in the mitochondria. MAR02689 (EC 2.3.1.7), encoded by CRAT or CPT2. Closed in the default model.
- eicosenoylcarnitine(11) [mitochondria] + L-carnitine [cytosol] -> eicosenoylcarnitine(11) [cytosol] + L-carnitine [mitochondria]. MAR02688, encoded by SLC22A9 or SLC22A1 or SLC25A20 or SLC25A29 or SLC22A4. Closed in the default model.
- (8Z,11Z)-eicosadienoylcarnitine [cytosol] + L-carnitine [mitochondria] -> (8Z,11Z)-eicosadienoylcarnitine [mitochondria] + L-carnitine [cytosol]. MAR02691, encoded by SLC22A9 or SLC22A1 or SLC25A20 or SLC25A29 or SLC22A4. Closed in the default model.
- L-carnitine [cytosol] + pentadecanoylcarnitine [mitochondria] -> L-carnitine [mitochondria] + pentadecanoylcarnitine [cytosol]. MAR02624, encoded by SLC22A9 or SLC22A1 or SLC25A20 or SLC25A29 or SLC22A4. Closed in the default model.
- (8Z,11Z)-eicosadienoyl-CoA + L-carnitine -> (8Z,11Z)-eicosadienoylcarnitine + CoA in the mitochondria. MAR02692 (EC 2.3.1.7), encoded by CRAT or CPT2. Closed in the default model.
- (5Z,8Z,11Z)-eicosatrienoylcarnitine [cytosol] + L-carnitine [mitochondria] -> (5Z,8Z,11Z)-eicosatrienoylcarnitine [mitochondria] + L-carnitine [cytosol]. MAR02695, encoded by SLC22A9 or SLC22A1 or SLC25A20 or SLC25A29 or SLC22A4. Closed in the default model.
- L-carnitine [cytosol] + palmitoleoyl-carnitine [mitochondria] -> L-carnitine [mitochondria] + palmitoleoyl-carnitine [cytosol]. MAR02638, encoded by SLC22A9 or SLC22A1 or SLC25A20 or SLC25A29 or SLC22A4. PMID 14598172, 18406340, 6361812, 8132483, 1735445, 1988962, 2351134, 2355017, 7892212. Closed in the default model.
- (5Z,8Z,11Z)-eicosatrienoyl-CoA + L-carnitine -> (5Z,8Z,11Z)-eicosatrienoylcarnitine + CoA in the mitochondria. MAR02697 (EC 2.3.1.7), encoded by CRAT or CPT2. Closed in the default model.
- heneicosanoylcarnitine [mitochondria] + L-carnitine [cytosol] <-> heneicosanoylcarnitine [cytosol] + L-carnitine [mitochondria]. MAR02700, encoded by SLC22A9 or SLC22A1 or SLC25A20 or SLC25A29 or SLC22A4.
- CoA + heneicosanoylcarnitine <-> heneicosanoyl-CoA + L-carnitine in the mitochondria. MAR02701 (EC 2.3.1.7), encoded by CRAT or CPT2.
- docosanoylcarnitine [mitochondria] + L-carnitine [cytosol] <-> docosanoylcarnitine [cytosol] + L-carnitine [mitochondria]. MAR02703, encoded by SLC22A9 or SLC22A1 or SLC25A20 or SLC25A29 or SLC22A4.
- CoA + docosanoylcarnitine <-> docosanoyl-CoA + L-carnitine in the mitochondria. MAR02704 (EC 2.3.1.7), encoded by CRAT or CPT2.
- docosenoylcarnitine [mitochondria] + L-carnitine [cytosol] <-> docosenoylcarnitine [cytosol] + L-carnitine [mitochondria]. MAR02706, encoded by SLC22A9 or SLC22A1 or SLC25A20 or SLC25A29 or SLC22A4.
- (13Z)-docosenoyl-CoA + L-carnitine <-> CoA + docosenoylcarnitine in the mitochondria. MAR02707 (EC 2.3.1.7), encoded by CRAT or CPT2.
- (11Z)-docosenoyl-CoA + L-carnitine -> CoA + docosenoylcarnitine(11) in the mitochondria. MAR02710 (EC 2.3.1.7), encoded by CRAT or CPT2. Closed in the default model.
- docosenoylcarnitine(11) [mitochondria] + L-carnitine [cytosol] -> docosenoylcarnitine(11) [cytosol] + L-carnitine [mitochondria]. MAR02709, encoded by SLC22A9 or SLC22A1 or SLC25A20 or SLC25A29 or SLC22A4. Closed in the default model.
- L-carnitine [cytosol] + octadecatrienoylcarnitine [mitochondria] <-> L-carnitine [mitochondria] + octadecatrienoylcarnitine [cytosol]. MAR02712, encoded by SLC22A9 or SLC22A1 or SLC25A20 or SLC25A29 or SLC22A4.
- CoA + octadecatrienoylcarnitine <-> L-carnitine + linolenoyl-CoA in the mitochondria. MAR02713 (EC 2.3.1.7), encoded by CRAT or CPT2.
- (6Z,9Z,12Z,15Z)-octadecatetraenoylcarnitine [cytosol] + L-carnitine [mitochondria] <-> (6Z,9Z,12Z,15Z)-octadecatetraenoylcarnitine [mitochondria] + L-carnitine [cytosol]. MAR02715, encoded by SLC22A9 or SLC22A1 or SLC25A20 or SLC25A29 or SLC22A4.
- (6Z,9Z,12Z,15Z)-octadecatetraenoyl-CoA + L-carnitine <-> (6Z,9Z,12Z,15Z)-octadecatetraenoylcarnitine + CoA in the mitochondria. MAR02716 (EC 2.3.1.7), encoded by CRAT or CPT2.
- L-carnitine [cytosol] + octadecenoylcarnitine(7) [mitochondria] -> L-carnitine [mitochondria] + octadecenoylcarnitine(7) [cytosol]. MAR02661, encoded by SLC22A9 or SLC22A1 or SLC25A20 or SLC25A29 or SLC22A4. Closed in the default model.
- (8Z,11Z,14Z,17Z)-eicosatetraenoylcarnitine [cytosol] + L-carnitine [mitochondria] -> (8Z,11Z,14Z,17Z)-eicosatetraenoylcarnitine [mitochondria] + L-carnitine [cytosol]. MAR02718, encoded by SLC22A9 or SLC22A1 or SLC25A20 or SLC25A29 or SLC22A4. Closed in the default model.
- L-carnitine [cytosol] + L-oleoylcarnitine [mitochondria] -> L-carnitine [mitochondria] + L-oleoylcarnitine [cytosol]. MAR02664, encoded by SLC22A9 or SLC22A1 or SLC25A20 or SLC25A29 or SLC22A4. PMID 14598172, 18406340, 6361812, 8132483, 1735445, 1988962, 2351134, 2355017, 7892212. Closed in the default model.
- (8Z,11Z,14Z,17Z)-eicosatetraenoyl-CoA + L-carnitine -> (8Z,11Z,14Z,17Z)-eicosatetraenoylcarnitine + CoA in the mitochondria. MAR02719 (EC 2.3.1.7), encoded by CRAT or CPT2. Closed in the default model.
- (5Z,8Z,11Z,14Z,17Z)-eicosapentaenoylcarnitine [cytosol] + L-carnitine [mitochondria] -> (5Z,8Z,11Z,14Z,17Z)-eicosapentaenoylcarnitine [mitochondria] + L-carnitine [cytosol]. MAR02722, encoded by SLC22A9 or SLC22A1 or SLC25A20 or SLC25A29 or SLC22A4. Closed in the default model.
- L-carnitine [cytosol] + nonadecanoylcarnitine [mitochondria] -> L-carnitine [mitochondria] + nonadecanoylcarnitine [cytosol]. MAR02676, encoded by SLC22A9 or SLC22A1 or SLC25A20 or SLC25A29 or SLC22A4. Closed in the default model.
- (5Z,8Z,11Z,14Z,17Z)-eicosapentaenoyl-CoA + L-carnitine -> (5Z,8Z,11Z,14Z,17Z)-eicosapentaenoylcarnitine + CoA in the mitochondria. MAR02724 (EC 2.3.1.7), encoded by CRAT or CPT2. Closed in the default model.
- (7Z,10Z,13Z,16Z,19Z)-docosapentaenoylcarnitine [cytosol] + L-carnitine [mitochondria] -> (7Z,10Z,13Z,16Z,19Z)-docosapentaenoylcarnitine [mitochondria] + L-carnitine [cytosol]. MAR02727, encoded by SLC22A9 or SLC22A1 or SLC25A20 or SLC25A29 or SLC22A4. Closed in the default model.
- eicosanoylcarnitine [mitochondria] + L-carnitine [cytosol] -> eicosanoylcarnitine [cytosol] + L-carnitine [mitochondria]. MAR02679, encoded by SLC22A9 or SLC22A1 or SLC25A20 or SLC25A29 or SLC22A4. Closed in the default model.
- (7Z,10Z,13Z,16Z,19Z)-docosapentaenoyl-CoA + L-carnitine -> (7Z,10Z,13Z,16Z,19Z)-docosapentaenoylcarnitine + CoA in the mitochondria. MAR02729 (EC 2.3.1.7), encoded by CRAT or CPT2. Closed in the default model.
- docosahexaenoylcarnitine [mitochondria] + L-carnitine [cytosol] <-> docosahexaenoylcarnitine [cytosol] + L-carnitine [mitochondria]. MAR02731, encoded by SLC22A9 or SLC22A1 or SLC25A20 or SLC25A29 or SLC22A4.
- (4Z,7Z,10Z,13Z,16Z,19Z)-docosahexaenoyl-CoA + L-carnitine <-> CoA + docosahexaenoylcarnitine in the mitochondria. MAR02732 (EC 2.3.1.7), encoded by CRAT or CPT2.
- (11Z,14Z,17Z)-eicosatrienoylcarnitine [cytosol] + L-carnitine [mitochondria] -> (11Z,14Z,17Z)-eicosatrienoylcarnitine [mitochondria] + L-carnitine [cytosol]. MAR02734, encoded by SLC22A9 or SLC22A1 or SLC25A20 or SLC25A29 or SLC22A4. Closed in the default model.
- L-carnitine [cytosol] + linoleic-carnitine [mitochondria] <-> L-carnitine [mitochondria] + linoleic-carnitine [cytosol]. MAR02744, encoded by SLC22A9 or SLC22A1 or SLC25A20 or SLC25A29 or SLC22A4.
- (11Z,14Z,17Z)-eicosatrienoyl-CoA + L-carnitine -> (11Z,14Z,17Z)-eicosatrienoylcarnitine + CoA in the mitochondria. MAR02735 (EC 2.3.1.7), encoded by CRAT or CPT2. Closed in the default model.
- 13,16,19-docosatrienoylcarnitine [cytosol] + L-carnitine [mitochondria] -> 13,16,19-docosatrienoylcarnitine [mitochondria] + L-carnitine [cytosol]. MAR02737, encoded by SLC22A9 or SLC22A1 or SLC25A20 or SLC25A29 or SLC22A4. Closed in the default model.
- gamma-linolenoylcarnitine [mitochondria] + L-carnitine [cytosol] <-> gamma-linolenoylcarnitine [cytosol] + L-carnitine [mitochondria]. MAR02748, encoded by SLC22A9 or SLC22A1 or SLC25A20 or SLC25A29 or SLC22A4.
- 13,16,19-docosatrienoyl-CoA + L-carnitine -> 13,16,19-docosatrienoylcarnitine + CoA in the mitochondria. MAR02738 (EC 2.3.1.7), encoded by CRAT or CPT2. Closed in the default model.
- 10,13,16,19-docosatetraenoylcarnitine [cytosol] + L-carnitine [mitochondria] -> 10,13,16,19-docosatetraenoylcarnitine [mitochondria] + L-carnitine [cytosol]. MAR02740, encoded by SLC22A9 or SLC22A1 or SLC25A20 or SLC25A29 or SLC22A4. Closed in the default model.
- eicosatrienoylcarnitine [mitochondria] + L-carnitine [cytosol] -> eicosatrienoylcarnitine [cytosol] + L-carnitine [mitochondria]. MAR02753, encoded by SLC22A9 or SLC22A1 or SLC25A20 or SLC25A29 or SLC22A4. Closed in the default model.
- 10,13,16,19-docosatetraenoyl-CoA + L-carnitine -> 10,13,16,19-docosatetraenoylcarnitine + CoA in the mitochondria. MAR02741 (EC 2.3.1.7), encoded by CRAT or CPT2. Closed in the default model.
- CoA + gamma-linolenoylcarnitine <-> gamma-linolenoyl-CoA + L-carnitine in the mitochondria. MAR02750 (EC 2.3.1.7), encoded by CRAT or CPT2.
- (7Z,10Z,13Z,16Z)-docosatetraenoyl-CoA + L-carnitine -> CoA + ocosatetraenoylcarnitine in the mitochondria. MAR02761 (EC 2.3.1.7), encoded by CRAT or CPT2. Closed in the default model.
- L-carnitine [cytosol] + ocosatetraenoylcarnitine [mitochondria] -> L-carnitine [mitochondria] + ocosatetraenoylcarnitine [cytosol]. MAR02760, encoded by SLC22A9 or SLC22A1 or SLC25A20 or SLC25A29 or SLC22A4. Closed in the default model.
- (4Z,7Z,10Z,13Z,16Z)-docosapentaenoylcarnitine [cytosol] + L-carnitine [mitochondria] <-> (4Z,7Z,10Z,13Z,16Z)-docosapentaenoylcarnitine [mitochondria] + L-carnitine [cytosol]. MAR02764, encoded by SLC22A9 or SLC22A1 or SLC25A20 or SLC25A29 or SLC22A4.
- (4Z,7Z,10Z,13Z,16Z)-docosapentaenoyl-CoA + L-carnitine <-> (4Z,7Z,10Z,13Z,16Z)-docosapentaenoylcarnitine + CoA in the mitochondria. MAR02766 (EC 2.3.1.7), encoded by CRAT or CPT2.
- arachidonyl-carnitine [mitochondria] + L-carnitine [cytosol] -> arachidonyl-carnitine [cytosol] + L-carnitine [mitochondria]. MAR02757, encoded by SLC22A9 or SLC22A1 or SLC25A20 or SLC25A29 or SLC22A4. Closed in the default model.
- (11Z,14Z)-eicosadienoyl-CoA + L-carnitine -> CoA + eicosadienoylcarnitine in the mitochondria. MAR02770 (EC 2.3.1.7), encoded by CRAT or CPT2. Closed in the default model.
- eicosadienoylcarnitine [mitochondria] + L-carnitine [cytosol] -> eicosadienoylcarnitine [cytosol] + L-carnitine [mitochondria]. MAR02769, encoded by SLC22A9 or SLC22A1 or SLC25A20 or SLC25A29 or SLC22A4. Closed in the default model.
- (13Z,16Z)-docosadienoylcarnitine [cytosol] + L-carnitine [mitochondria] -> (13Z,16Z)-docosadienoylcarnitine [mitochondria] + L-carnitine [cytosol]. MAR02772, encoded by SLC22A9 or SLC22A1 or SLC25A20 or SLC25A29 or SLC22A4. Closed in the default model.
- 4,8-dimethylnonanoylcarnitine [cytosol] + L-carnitine [mitochondria] <-> 4,8-dimethylnonanoylcarnitine [mitochondria] + L-carnitine [cytosol]. MAR03520, no gene assigned.
- 4(R),8-dimethyl-nonanoyl-CoA + L-carnitine <-> 4,8-dimethylnonanoylcarnitine + CoA in the mitochondria. MAR03519, no gene assigned.
- (13Z,16Z)-docosadienoyl-CoA + L-carnitine -> (13Z,16Z)-docosadienoylcarnitine + CoA + H+ in the mitochondria. MAR02773 (EC 2.3.1.7), encoded by CRAT or CPT2. Closed in the default model.
- 10,13,16-docosatrienoylcarnitine [cytosol] + L-carnitine [mitochondria] -> 10,13,16-docosatrienoylcarnitine [mitochondria] + L-carnitine [cytosol]. MAR02775, encoded by SLC22A9 or SLC22A1 or SLC25A20 or SLC25A29 or SLC22A4. Closed in the default model.
- 10,13,16-docosatrienoyl-CoA + L-carnitine -> 10,13,16-docosatrienoylcarnitine + CoA in the mitochondria. MAR02776 (EC 2.3.1.7), encoded by CRAT or CPT2. Closed in the default model.
- 2(S),6-dimethyl-heptanoyl-CoA + L-carnitine <-> 2,6-dimethylheptanoyl-carnitine + CoA in the mitochondria. MAR08417, no gene assigned.
- 2,6-dimethylheptanoyl-carnitine [cytosol] + L-carnitine [mitochondria] -> 2,6-dimethylheptanoyl-carnitine [mitochondria] + L-carnitine [cytosol]. MAR08418, no gene assigned. Closed in the default model.
- CoA + malonyl-carnitin -> L-carnitine + malonyl-CoA in the mitochondria. MAR02601 (EC 2.3.1.7), encoded by CRAT or CPT2. PMID 1735445, 1988962, 2355017, 6361812, 7892212. Closed in the default model.
- CoA + L-octanoylcarnitine -> L-carnitine + octanoyl-CoA in the mitochondria. MAR00163 (EC 2.3.1.137), encoded by CROT. PMID 1735445, 1988962, 2355017, 6361812, 7892212. Closed in the default model.
- CoA + O-propanoylcarnitine -> L-carnitine + propanoyl-CoA in the mitochondria. MAR02598 (EC 2.3.1.7), encoded by CRAT or CPT2. PMID 12133002, 4475632, 5810070. Closed in the default model.
- CoA + tridecanoylcarnitine -> L-carnitine + tridecanoyl-CoA in the mitochondria. MAR02607 (EC 2.3.1.7), encoded by CRAT or CPT2. Closed in the default model.
- CoA + tetradecanoylcarnitine -> L-carnitine + myristoyl-CoA in the mitochondria. MAR02610 (EC 2.3.1.7), encoded by CRAT or CPT2. Closed in the default model.
- CoA + pentadecanoylcarnitine -> L-carnitine + pentadecanoyl-CoA in the mitochondria. MAR02625 (EC 2.3.1.7), encoded by CRAT or CPT2. Closed in the default model.
- CoA + palmitoleoyl-carnitine -> L-carnitine + palmitoleoyl-CoA in the mitochondria. MAR02640 (EC 2.3.1.7), encoded by CRAT or CPT2. PMID 1735445, 1988962, 2355017, 6361812, 7892212. Closed in the default model.
- CoA + octadecenoylcarnitine(7) -> cis-vaccenoyl-CoA + L-carnitine in the mitochondria. MAR02662 (EC 2.3.1.7), encoded by CRAT or CPT2. Closed in the default model.
- CoA + L-oleoylcarnitine -> L-carnitine + oleoyl-CoA in the mitochondria. MAR02665 (EC 2.3.1.7), encoded by CRAT or CPT2. PMID 1735445, 1988962, 2355017, 6361812, 7892212. Closed in the default model.
- CoA + nonadecanoylcarnitine -> L-carnitine + nonadecanoyl-CoA in the mitochondria. MAR02677 (EC 2.3.1.7), encoded by CRAT or CPT2. Closed in the default model.
- CoA + eicosanoylcarnitine -> eicosanoyl-CoA + L-carnitine in the mitochondria. MAR02680 (EC 2.3.1.7), encoded by CRAT or CPT2. Closed in the default model.
- CoA + linoleic-carnitine -> L-carnitine + linoleoyl-CoA in the mitochondria. MAR02745 (EC 2.3.1.7), encoded by CRAT or CPT2.
- CoA + eicosatrienoylcarnitine -> dihomo-gamma-linolenoyl-CoA + L-carnitine in the mitochondria. MAR02754 (EC 2.3.1.7), encoded by CRAT or CPT2. Closed in the default model.
- arachidonyl-carnitine + CoA -> arachidonyl-CoA + L-carnitine in the mitochondria. MAR02758 (EC 2.3.1.7), encoded by CRAT or CPT2. Closed in the default model.

Subsystem: Carnitine shuttle (mitochondrial)